P_melaninogenica (behzadk/ParaGEM): TCA cycle
Organism: an organism or community that the file does not name
3 reactions and 2 genes.
The model file names no subsystems; reactions are grouped by the subsystem or pathway that their identifiers have in BiGG, VMH, KEGG or MetaCyc, so a group may be only a fragment of its pathway.

1. 2-oxoglutarate synthase (rev) (OOR3r), EC 1.2.7.3
   2-Oxoglutarate + Coenzyme A + H+ + Oxidized ferredoxin -> CO2 + Succinyl-CoA + Reduced ferredoxin  (cytosol)

2. Pyruvate carboxylase (PC), EC 6.4.1.1
   ATP + Bicarbonate + Pyruvate -> ADP + H+ + Oxaloacetate + Phosphate  (cytosol)
   Genes: ADK96612_1

3. Pyruvate dehydrogenase (dihydrolipoamide dehydrogenase) reversible (PDHcr), EC 1.8.1.4
   Nicotinamide adenine dinucleotide + Dihydrolipoamide -> H+ + Nicotinamide adenine dinucleotide - reduced + Lipoamide  (cytosol)
   Genes: ADK97251_1